One subsystem of Lactobacillus fermentum strain 39 (Tjmoutinho/Lactobacillus), a genome-scale metabolic model of Limosilactobacillus fermentum: 38 reactions and 38 genes.
The model file names no subsystems; reactions are grouped by the subsystem or pathway that their identifiers have in BiGG, VMH, KEGG or MetaCyc, so a group may be only a fragment of its pathway.

reaction | equation | compartment | EC | gene rule | PMID
ATP phosphohydrolase (protein-secreting) | H2O + ATP -> ADP + Phosphate + H+ | cytosol | 3.6.1.15, 3.6.1.3, 3.6.1.5 | 1613__SBML_DOT-SBML_DOT__peg_._1005 or 1613__SBML_DOT-SBML_DOT__peg_._811 | -
guanosine-3',5'-bis(diphosphate) 3'-diphosphohydrolase | H2O + Guanosine 3',5'-bis(diphosphate) -> PPi + GDP | cytosol | 3.1.7.2 | 1613__SBML_DOT-SBML_DOT__peg_._158 | -
ATP:AMP phosphotransferase | ATP + AMP + H+ <-> 2 ADP | cytosol | 2.7.4.3 | 1613__SBML_DOT-SBML_DOT__peg_._1426 | -
2'-Deoxyguanosine 5'-triphosphate:oxydized-thioredoxin 2'-oxidoreductase | GTP + trdrd -> H2O + dGTP + trdox | cytosol | 1.17.4.2 | 1613__SBML_DOT-SBML_DOT__peg_._1700 | -
ATP:dGDP phosphotransferase | ATP + dGDP <-> ADP + dGTP | cytosol | 2.7.4.6 | 1613__SBML_DOT-SBML_DOT__peg_._246 | -
ATP:deoxyguanosine 5'-phosphotransferase | ATP + Deoxyguanosine <-> ADP + H+ + dGMP | cytosol | 2.7.1.113 | ((1613__SBML_DOT-SBML_DOT__peg_._1470 or 1613__SBML_DOT-SBML_DOT__peg_._1550) and (1613__SBML_DOT-SBML_DOT__peg_._1470 or 1613__SBML_DOT-SBML_DOT__peg_._1550)) or (1613__SBML_DOT-SBML_DOT__peg_._1470 or 1613__SBML_DOT-SBML_DOT__peg_._1550) | -
ATP:(d)GMP phosphotransferase | ATP + H+ + dGMP <-> ADP + dGDP | cytosol | 2.7.4.12, 2.7.4.8 | 1613__SBML_DOT-SBML_DOT__peg_._1642 or 1613__SBML_DOT-SBML_DOT__peg_._1642 | -
Adenosine ribohydrolase | H2O + Adenosine <-> D-Ribose + Adenine | cytosol | 3.2.2.1, 3.2.2.7, 3.2.2.8 | 1613__SBML_DOT-SBML_DOT__peg_._735 | -
Xanthosine ribohydrolase | H2O + Xanthosine <-> D-Ribose + XAN | cytosol | 3.2.2.1, 3.2.2.8 | 1613__SBML_DOT-SBML_DOT__peg_._735 | -
Inosine ribohydrolase | H2O + Inosine <-> D-Ribose + HYXN | cytosol | 3.2.2.1, 3.2.2.2, 3.2.2.8 | 1613__SBML_DOT-SBML_DOT__peg_._735 | -
Guanosine ribohydrolase | H2O + Guanosine <-> D-Ribose + Guanine | cytosol | 3.2.2.1, 3.2.2.8 | 1613__SBML_DOT-SBML_DOT__peg_._735 | -
GMP:diphosphate 5-phospho-alpha-D-ribosyltransferase | PRPP + Guanine -> PPi + H+ + GMP | cytosol | 2.4.2.22, 2.4.2.7, 2.4.2.8 | 1613__SBML_DOT-SBML_DOT__peg_._1289 | -
ATP:GMP phosphotransferase | ATP + H+ + GMP <-> ADP + GDP | cytosol | 2.7.4.8 | 1613__SBML_DOT-SBML_DOT__peg_._1642 or 1613__SBML_DOT-SBML_DOT__peg_._1642 | -
Guanine aminohydrolase | H2O + H+ + Guanine -> NH3 + XAN | cytosol | 3.5.4.3 | 1613__SBML_DOT-SBML_DOT__peg_._362 | -
XMP:pyrophosphate phosphoribosyltransferase | PRPP + XAN -> PPi + H+ + XMP | cytosol | 2.4.2.22, 2.4.2.8 | 1613__SBML_DOT-SBML_DOT__peg_._1289 or 1613__SBML_DOT-SBML_DOT__peg_._1410 | -
IMP:NAD+ oxidoreductase | H2O + NAD + IMP <-> NADH + H+ + XMP | cytosol | 1.1.1.205 | 1613__SBML_DOT-SBML_DOT__peg_._834 | -
IMP:diphosphate phospho-D-ribosyltransferase | PRPP + HYXN -> PPi + H+ + IMP | cytosol | 2.4.2.8 | 1613__SBML_DOT-SBML_DOT__peg_._1289 | -
IMP 1,2-hydrolase (decyclizing) | H2O + IMP <-> FAICAR | cytosol | 2.1.2.3, 3.5.4.10 | 1613__SBML_DOT-SBML_DOT__peg_._1211 and 1613__SBML_DOT-SBML_DOT__peg_._1211 | -
10-Formyltetrahydrofolate:5'-phosphoribosyl-5-amino-4-imidazolecarboxamide formyltransferase | 10-Formyltetrahydrofolate + AICAR <-> Tetrahydrofolate + FAICAR | cytosol | 2.1.2.3 | 1613__SBML_DOT-SBML_DOT__peg_._1211 and 1613__SBML_DOT-SBML_DOT__peg_._1211 | -
AMP:diphosphate phospho-D-ribosyltransferase | PRPP + Adenine -> PPi + AMP + H+ | cytosol | 2.4.2.7, 2.4.2.8 | 1613__SBML_DOT-SBML_DOT__peg_._26 or 1613__SBML_DOT-SBML_DOT__peg_._556 | -
5-phosphoribosylamine:diphosphate phospho-alpha-D-ribosyltransferase (glutamate-amidating) | H2O + L-Glutamine + PRPP -> PPi + L-Glutamate + H+ + 5-Phosphoribosylamine | cytosol | 2.4.2.14 | 1613__SBML_DOT-SBML_DOT__peg_._976 | -
5-Phospho-D-ribosylamine:glycine ligase (ADP-forming) | ATP + Glycine + 5-Phosphoribosylamine -> ADP + Phosphate + H+ + GAR | cytosol | 6.3.4.13 | 1613__SBML_DOT-SBML_DOT__peg_._1210 | -
ATP:GDP phosphotransferase | ATP + GDP <-> ADP + GTP | cytosol | 2.7.4.6 | 1613__SBML_DOT-SBML_DOT__peg_._246 | -
1-(5-Phosphoribosyl)-5-amino-4-carboxyimidazole:L-aspartate ligase (ADP-forming) | ATP + L-Aspartate + 5'-Phosphoribosyl-4-carboxy-5-aminoimidazole -> ADP + Phosphate + H+ + SAICAR | cytosol | 6.3.2.6 | 1613__SBML_DOT-SBML_DOT__peg_._972 | -
ATP:IDP phosphotransferase | ATP + IDP <-> ADP + ITP | cytosol | 2.7.4.6 | 1613__SBML_DOT-SBML_DOT__peg_._246 | -
ADPribose ribophosphohydrolase | H2O + ADPribose -> AMP + 2 H+ + ribose-5-phosphate | cytosol | 3.6.1.-, 3.6.1.13, 3.6.1.21 | 1613__SBML_DOT-SBML_DOT__peg_._1238 or 1613__SBML_DOT-SBML_DOT__peg_._509 | -
ATP:deoxyadenosine 5'-phosphotransferase | ATP + Deoxyadenosine <-> ADP + H+ + dAMP | cytosol | 2.7.1.76 | (1613__SBML_DOT-SBML_DOT__peg_._1470 or 1613__SBML_DOT-SBML_DOT__peg_._1550) and (1613__SBML_DOT-SBML_DOT__peg_._1470 or 1613__SBML_DOT-SBML_DOT__peg_._1550) | -
ATP:dAMP phosphotransferase | ATP + H+ + dAMP <-> ADP + dADP | cytosol | 2.7.4.11, 2.7.4.3 | 1613__SBML_DOT-SBML_DOT__peg_._1426 | -
ATP:dADP phosphotransferase | ATP + dADP <-> ADP + dATP | cytosol | 2.7.4.6 | 1613__SBML_DOT-SBML_DOT__peg_._246 | -
2'-Deoxyadenosine 5'-diphosphate:oxidized-thioredoxin 2'-oxidoreductase | ADP + trdrd -> H2O + dADP + trdox | cytosol | 1.17.4.1 | (1613__SBML_DOT-SBML_DOT__peg_._1034 or 1613__SBML_DOT-SBML_DOT__peg_._755) and (1613__SBML_DOT-SBML_DOT__peg_._752 or 1613__SBML_DOT-SBML_DOT__peg_._753 or 1613__SBML_DOT-SBML_DOT__peg_._899) and (1613__SBML_DOT-SBML_DOT__peg_._754 or 1613__SBML_DOT-SBML_DOT__peg_._900) | -
ATP:GTP 3'-diphosphotransferase | ATP + GTP <-> AMP + 2 H+ + Guanosine 5'-triphosphate,3'-diphosphate | cytosol | 2.7.6.5 | 1613__SBML_DOT-SBML_DOT__peg_._158 or (1613__SBML_DOT-SBML_DOT__peg_._1013 or 1613__SBML_DOT-SBML_DOT__peg_._484) | -
5'-Phosphoribosylformylglycinamide:L-glutamine amido-ligase (ADP-forming) | H2O + ATP + L-Glutamine + N-Formyl-GAR -> ADP + Phosphate + L-Glutamate + H+ + 5'-Phosphoribosylformylglycinamidine | cytosol | 6.3.5.3 | 1613__SBML_DOT-SBML_DOT__peg_._973 and 1613__SBML_DOT-SBML_DOT__peg_._974 and 1613__SBML_DOT-SBML_DOT__peg_._975 | -
ATP:adenosine 5'-phosphotransferase | ATP + Adenosine <-> ADP + AMP + H+ | cytosol | 2.7.1.20, 2.7.1.74 | 1613__SBML_DOT-SBML_DOT__peg_._1580 | -
2'-Deoxyguanosine 5'-diphosphate:oxidized-thioredoxin 2'-oxidoreductase | GDP + trdrd -> H2O + dGDP + trdox | cytosol | 1.17.4.1 | (1613__SBML_DOT-SBML_DOT__peg_._1034 or 1613__SBML_DOT-SBML_DOT__peg_._755) and (1613__SBML_DOT-SBML_DOT__peg_._752 or 1613__SBML_DOT-SBML_DOT__peg_._753 or 1613__SBML_DOT-SBML_DOT__peg_._899) and (1613__SBML_DOT-SBML_DOT__peg_._754 or 1613__SBML_DOT-SBML_DOT__peg_._900) | -
ATP:carbamate phosphotransferase | ATP + CO2 + NH3 <-> ADP + 2 H+ + Carbamoylphosphate | cytosol | 2.7.2.2 | 1613__SBML_DOT-SBML_DOT__peg_._262 or 1613__SBML_DOT-SBML_DOT__peg_._921 | -
5-Hydroxyisourate amidohydrolase | H2O + 5-Hydroxyisourate -> H+ + 5-Hydroxy-2-oxo-4-ureido-2,5-dihydro-1H-imidazole-5-carboxylate | cytosol | 3.5.2.17 | 1613__SBML_DOT-SBML_DOT__peg_._289 | -
rxn04457 | 5-Hydroxy-2-oxo-4-ureido-2,5-dihydro-1H-imidazole-5-carboxylate -> CO2 + (R)-Allantoin | cytosol | - | - | -
2'-Deoxyadenosine 5'-triphosphate:oxydized-thioredoxin 2'-oxidoreductase | ATP + trdrd -> H2O + dATP + trdox | cytosol | 1.17.4.2 | 1613__SBML_DOT-SBML_DOT__peg_._1700 | -

Subsystem: Purine metabolism